One subsystem of Path2Models BMID000000140381, a genome-scale metabolic model of Leptothrix cholodnii (strain ATCC 51168 / LMG 8142 / SP-6): 7 reactions and 4 genes.
The model assigns no subsystems; reactions are grouped by the KEGG pathway of their KEGG reaction, so a group may be only a fragment of its pathway. Arrows are two-way because the pipeline did not curate directions.

1. salicylate,NADH:oxygen oxidoreductase (1-hydroxylating, decarboxylating), EC 1.14.13.1
   2 H(+) + NADH(2-) + salicylate + dioxygen <=> CO(2) + catechol + H2O + NAD(+)  (intracellular)
   Genes: Lcho_3669 or MetaCyc_GHYL_3717_MONOMER

2. salicylate,NADH:oxygen oxidoreductase (1-hydroxylating,decarboxylating), EC 1.14.13.1
   H(+) + H(+) + NADH(2-) + dioxygen + 3-methylsalicylate <=> 3-methylcatechol + CO(2) + H2O + NAD(+)  (intracellular)
   Genes: Lcho_3669

3. salicylate,NADH:oxygen oxidoreductase (1-hydroxylating,decarboxylating), EC 1.14.13.1
   H(+) + H(+) + NADH(2-) + dioxygen + 4-Hydroxymethylsalicylate <=> 4-Hydroxymethylcatechol + CO(2) + H2O + NAD(+)  (intracellular)
   Genes: Lcho_3669

4. salicylate,NADH:oxygen oxidoreductase (1-hydroxylating,decarboxylating), EC 1.14.13.1
   2 H(+) + NADH(2-) + dioxygen + 4-methylsalicylate <=> CO(2) + H2O + NAD(+) + 4-methylcatechol  (intracellular)
   Genes: Lcho_3669 or MetaCyc_GHYL_3717_MONOMER

5. 1-hydroxymethylnaphthalene:NAD+ oxidoreductase, EC 1.1.1.1
   H(+) + NADH(2-) + 1-naphthaldehyde <=> (1-naphthyl)methanol + NAD(+)  (intracellular)
   Genes: Lcho_3255

6. (2-naphthyl)methanol:NAD+ oxidoreductase, EC 1.1.1.1, 1.1.1.90
   H(+) + NADH(2-) + 2-naphthaldehyde <=> (2-naphthyl)methanol + NAD(+)  (intracellular)
   Genes: Lcho_3255

7. salicylaldehyde:NAD+ oxidoreductase, EC 1.2.1.-, 1.2.1.65
   2 H(+) + NADH(2-) + salicylate <=> salicylaldehyde + H2O + NAD(+)  (intracellular)
   Genes: Lcho_0804

Subsystem: Naphthalene degradation